One subsystem of Escherichia_coli_W3110_SEED_model (yw595/SEED), a genome-scale metabolic model of Escherichia coli str. K-12 substr. W3110: 3 reactions and 3 genes.

- D-mannose-6-phosphate <-> D-fructose-6-phosphate in the cytosol. D-Mannose-6-phosphate ketol-isomerase (EC 5.3.1.8), encoded by peg.1570.
- D-mannose-6-phosphate <-> D-Mannose1-phosphate in the cytosol. D-Mannose 6-phosphate 1,6-phosphomutase (EC 5.4.2.8), encoded by peg.1984.
- GDP + D-Mannose1-phosphate <-> Phosphate + H+ + GDP-mannose in the cytosol. GDP:D-mannose-1-phosphate guanylyltransferase (EC 2.7.7.22), encoded by peg.1985.

Genes: peg.1985, peg.1570, peg.1984

Subsystem: Mannose Metabolism